# Cardiolipin Biosynthesis CL(i-14:0/i-16:0/18:2(9Z,11Z)/a-21:0) (SMP0062959, PW063918)

Organism: Homo sapiens
Category: Disease

## Summary
Cardiolipin (CL) is an important component of the inner mitochondrial membrane where it constitutes about 20% of the total lipid composition. It is essential for the optimal function of numerous enzymes that are involved in mitochondrial energy metabolism. (Wikipedia) Cardiolipin biosynthesis occurs mainly in the mitochondria, but there also exists an alternative synthesis route for CDP-diacylglycerol that takes place in the endoplasmic reticulum. This second route may supplement this pathway. All membrane-localized enzymes are coloured dark green in the image. First, dihydroxyacetone phosphate (or glycerone phosphate) from glycolysis is used by the cytosolic enzyme glycerol-3-phosphate dehydrogenase [NAD(+)] to synthesize sn-glycerol 3-phosphate. Second, the mitochondrial outer membrane enzyme glycerol-3-phosphate acyltransferase esterifies an acyl-group to the sn-1 position of sn-glycerol 3-phosphate to form 1-acyl-sn-glycerol 3-phosphate (lysophosphatidic acid or LPA). Third, the enzyme 1-acyl-sn-glycerol-3-phosphate acyltransferase converts LPA into phosphatidic acid (PA or 1,2-diacyl-sn-glycerol 3-phosphate) by esterifying an acyl-group to the sn-2 position of the glycerol backbone. PA is then transferred to the inner mitochondrial membrane to continue cardiolipin synthesis. Fourth, magnesium-dependent phosphatidate cytidylyltransferase catalyzes the conversion of PA into CDP-diacylglycerol. Fifth, CDP-diacylglycerol--glycerol-3-phosphate 3-phosphatidyltransferase synthesizes phosphatidylglycerophosphate (PGP). Sixth, phosphatidylglycerophosphatase and protein-tyrosine phosphatase dephosphorylates PGP to form phosphatidylglycerol (PG). Last, cardiolipin synthase catalyzes the synthesis of cardiolipin by transferring a phosphatidyl group from a second CDP-diacylglycerol to PG. It requires a divalent metal cation cofactor. Newly synthesized cardiolipins undergo remodeling, a process carried out by the enzyme tafazzin. A mutated tafazzin gene disrupts this post-synthetic remodeling and causes Barth syndrome (BTHS), an X-linked human disease (PMID: 16973164). BTHS patients seem to lack acyl specificity and consequently, many potential cardiolipin species can exist (PMID: 16226238).

## Reactions and transport
1. NADH + Dihydroxyacetone phosphate + Hydrogen Ion => NAD + Glycerol 3-phosphate; enzyme: Glycerol-3-phosphate dehydrogenase [NAD(+)], cytoplasmic (GPD1)
2. Isotetradecanoyl-CoA + Glycerol 3-phosphate => Coenzyme A + LPA(i-14:0/0:0); enzyme: Glycerol-3-phosphate acyltransferase 1, mitochondrial (GPAM)
3. LPA(i-14:0/0:0) + Isohexadecanoyl-CoA => Coenzyme A + PA(i-14:0/i-16:0); enzyme: 1-acyl-sn-glycerol-3-phosphate acyltransferase epsilon (AGPAT5)
4. Cytidine triphosphate + PA(i-14:0/i-16:0) => CDP-DG(i-14:0/i-16:0) + Pyrophosphate; enzyme: Phosphatidate cytidylyltransferase 2 (CDS2); EC 2.7.7.41
5. CDP-DG(i-14:0/i-16:0) + Glycerol 3-phosphate => Cytidine monophosphate + PGP(i-14:0/i-16:0); enzyme: CDP-diacylglycerol--glycerol-3-phosphate 3-phosphatidyltransferase, mitochondrial (PGS1); EC 2.7.8.5
6. Water + PGP(i-14:0/i-16:0) => PG(i-14:0/i-16:0) + Phosphate; enzyme: Phosphatidylglycerophosphatase and protein-tyrosine phosphatase 1 (PTPMT1)
7. PG(i-14:0/i-16:0) + CDP-DG(18:2(9Z,11Z)/a-21:0) => Cytidine monophosphate + CL(i-14:0/i-16:0/18:2(9Z,11Z)/a-21:0); enzyme: Cardiolipin synthase (CRLS1)

## Linked pathways
Glycolysis via Dihydroxyacetone phosphate

## Proteins
Phosphatidate cytidylyltransferase 2 (CDS2, O95674); Cardiolipin synthase (CRLS1, Q9UJA2); CDP-diacylglycerol--glycerol-3-phosphate 3-phosphatidyltransferase, mitochondrial (PGS1, Q32NB8); Glycerol-3-phosphate acyltransferase 1, mitochondrial (GPAM, Q9HCL2); Glycerol-3-phosphate dehydrogenase [NAD(+)], cytoplasmic (GPD1, P21695); Phosphatidylglycerophosphatase and protein-tyrosine phosphatase 1 (PTPMT1, Q8WUK0); 1-acyl-sn-glycerol-3-phosphate acyltransferase epsilon (AGPAT5, Q9NUQ2)

## Metabolites
CDP-DG(18:2(9Z,11Z)/a-21:0); CDP-DG(i-14:0/i-16:0); CL(i-14:0/i-16:0/18:2(9Z,11Z)/a-21:0); Coenzyme A; Cytidine monophosphate; Cytidine triphosphate; Dihydroxyacetone phosphate; Glycerol 3-phosphate; Hydrogen Ion; Isohexadecanoyl-CoA; Isotetradecanoyl-CoA; LPA(i-14:0/0:0); NAD; NADH; PA(i-14:0/i-16:0); PG(i-14:0/i-16:0); PGP(i-14:0/i-16:0); Phosphate; Pyrophosphate; Water

## References
PMID 16678169, PMID 21173190, PMID 22409430, PMID 18238778, PMID 16460752, PMID 24549054, PMID 7772607, PMID 14702039, PMID 17974005